Path2Models BMID000000142776: Carbon fixation in photosynthetic organisms
Organism: Taylorella equigenitalis ATCC 35865
15 reactions and 10 genes.
The model assigns no subsystems; reactions are grouped by the KEGG pathway of their KEGG reaction, so a group may be only a fragment of its pathway. Arrows are two-way because the pipeline did not curate directions.

1. D-fructose-1,6-bisphosphate D-glyceraldehyde-3-phosphate-lyase (glycerone-phosphate-forming) (MNXR2184_i), EC 4.1.2.13
   D-fructofuranose 1,6-bisphosphate(4-) <=> D-glyceraldehyde 3-phosphate + glycerone phosphate  (intracellular)
   Genes: KUI_1339

2. D-glyceraldehyde-3-phosphate:NAD+ oxidoreductase (phosphorylating) (MNXR2549_i), EC 1.2.1.12, 1.2.1.13, 1.2.1.59
   H(+) + NADH(2-) + 3-phosphonato-D-glyceroyl phosphate(4-) <=> D-glyceraldehyde 3-phosphate + NAD(+) + phosphate  (intracellular)
   Genes: KUI_1342

3. D-glyceraldehyde-3-phosphate aldose-ketose-isomerase (MNXR5115_i), EC 5.3.1.1
   glycerone phosphate <=> D-glyceraldehyde 3-phosphate  (intracellular)
   Genes: KUI_0438

4. Sedoheptulose-7-phosphate:D-glyceraldehyde-3-phosphate glycolaldehyde transferase (MNXR56324_i), EC 2.2.1.1
   sedoheptulose 7-phosphate(2-) + D-glyceraldehyde 3-phosphate <=> D-xylulose 5-phosphate(2-) + D-ribose 5-phosphate  (intracellular)
   Genes: KUI_1343

5. D-ribose-5-phosphate aldose-ketose-isomerase (MNXR55894_i), EC 5.3.1.20, 5.3.1.6
   D-ribulose 5-phosphate(2-) <=> D-ribose 5-phosphate  (intracellular)
   Genes: KUI_0725

6. D-Ribulose-5-phosphate 3-epimerase (MNXR4653_i), EC 5.1.3.1
   D-xylulose 5-phosphate(2-) <=> D-ribulose 5-phosphate(2-)  (intracellular)
   Genes: KUI_0242

7. D-Fructose 6-phosphate:D-glyceraldehyde-3-phosphate glycolaldehyde transferase (MNXR35646_i), EC 2.2.1.1
   D-xylulose 5-phosphate(2-) + D-erythrose 4-phosphate(2-) <=> D-glyceraldehyde 3-phosphate + beta-D-fructofuranose 6-phosphate(2-)  (intracellular)
   Genes: KUI_1343

8. D-glyceraldehyde-3-phosphate:NADP+ oxidoreductase (phosphorylating) (MNXR2550_i), EC 1.2.1.13, 1.2.1.59
   H(+) + 3-phosphonato-D-glyceroyl phosphate(4-) + NADPH <=> NADP(+) + D-glyceraldehyde 3-phosphate + phosphate  (intracellular)
   Genes: KUI_1342

9. (S)-Malate:NADP+ oxidoreductase(oxaloacetate-decarboxylating) (MNXR3471_i), EC 1.1.1.38, 1.1.1.39, 1.1.1.40, 4.1.1.3
   CO(2) + pyruvate + NADPH <=> NADP(+) + (S)-malate  (intracellular)
   Genes: KUI_0702

10. (S)-malate:NAD+ oxidoreductase (MNXR3464_i), EC 1.1.1.299, 1.1.1.37, 1.1.1.38
   H(+) + NADH(2-) + oxaloacetate <=> NAD(+) + (S)-malate  (intracellular)
   Genes: KUI_0978

11. (S)-malate:NAD+ oxidoreductase (decarboxylating) (MNXR3470_i), EC 1.1.1.38, 1.1.1.39, 1.1.1.40, 4.1.1.3
   NAD(+) + (S)-malate <=> NADH(2-) + CO(2) + pyruvate  (intracellular)
   Genes: KUI_0702

12. (S)-malate:NADP+ oxidoreductase (MNXR3468_i), EC 1.1.1.299, 1.1.1.82
   H(+) + oxaloacetate + NADPH <=> NADP(+) + (S)-malate  (intracellular)
   Genes: KUI_0978

13. D-Fructose-1,6-bisphosphate 1-phosphohydrolase (MNXR39683_i), EC 3.1.3.11
   H2O + D-fructofuranose 1,6-bisphosphate(4-) <=> beta-D-fructofuranose 6-phosphate(2-) + phosphate  (intracellular)
   Genes: KUI_0536

14. Sedoheptulose 1,7-bisphosphate D-glyceraldehyde-3-phosphate-lyase (MNXR2186_i), EC 4.1.2.-, 4.1.2.13
   D-erythrose 4-phosphate(2-) + glycerone phosphate <=> sedoheptulose 1,7-bisphosphate(4-)  (intracellular)
   Genes: KUI_1339

15. ATP:3-phospho-D-glycerate 1-phosphotransferase (MNXR4189_i), EC 2.7.2.3
   3-phosphonato-D-glyceroyl phosphate(4-) + ADP <=> 3-phospho-D-glycerate + ATP  (intracellular)
   Genes: KUI_1341

Genes: KUI_1339, KUI_1342, KUI_0438, KUI_0536, KUI_1341, KUI_0978, KUI_1343, KUI_0725, KUI_0242, KUI_0702